Biosynthesis of secondary metabolites - Pantoea dispersa (part 1 of 2)
KEGG pathway pdip01110
Organism: Pantoea dispersa (Prokaryotes > Bacteria > Enterobacteria > Pantoea)
Projected from a reference pathway through KEGG orthologs, so not all of it need apply to this organism.
Only part of this genome's gene assignments is listed here.
Class: Pathway map

[Heme biosynthesis, plants and bacteria, glutamate => heme (module M00121, complete in this genome)]
Step 1: L-Glutamate <=> L-Glutamyl-tRNA(Glu). tRNA(Glu) + L-Glutamate + ATP <=> L-Glutamyl-tRNA(Glu) + Diphosphate + AMP (R05578, EC 6.1.1.17). Catalysed by glutamyl-tRNA synthetase: gltX (KFZ74_05865).
Step 2: L-Glutamyl-tRNA(Glu) <=> (S)-4-Amino-5-oxopentanoate. L-Glutamyl-tRNA(Glu) + NADPH + H+ <=> (S)-4-Amino-5-oxopentanoate + tRNA(Glu) + NADP+ (R04109, EC 1.2.1.70). Catalysed by glutamyl-tRNA reductase: hemA (KFZ74_08830).
Step 3: (S)-4-Amino-5-oxopentanoate <=> 5-Aminolevulinate. 5-Aminolevulinate <=> (S)-4-Amino-5-oxopentanoate (R02272, EC 5.4.3.8). Catalysed by glutamate-1-semialdehyde 2,1-aminomutase: hemL (KFZ74_16250).
Step 4: 5-Aminolevulinate <=> Porphobilinogen. 2 5-Aminolevulinate <=> Porphobilinogen + 2 H2O (R00036, EC 4.2.1.24). Catalysed by porphobilinogen synthase: hemB (KFZ74_01045).
Step 5: Porphobilinogen <=> Hydroxymethylbilane. 4 Porphobilinogen + H2O <=> Hydroxymethylbilane + 4 Ammonia (R00084, EC 2.5.1.61). Catalysed by hydroxymethylbilane synthase: hemC (KFZ74_18800).
Step 6: Hydroxymethylbilane <=> Uroporphyrinogen III. Hydroxymethylbilane <=> Uroporphyrinogen III + H2O (R03165, EC 4.2.1.75). Catalysed by uroporphyrinogen-III synthase: hemD (KFZ74_18805).
Step 7: Uroporphyrinogen III <=> Coproporphyrinogen III. Uroporphyrinogen III <=> Coproporphyrinogen III + 4 CO2 (R03197, EC 4.1.1.37). Catalysed by uroporphyrinogen decarboxylase: hemE (KFZ74_18450).
Step 8: Coproporphyrinogen III <=> Protoporphyrinogen IX. Coproporphyrinogen III + Oxygen <=> Protoporphyrinogen IX + 2 CO2 + 2 H2O (R03220, EC 1.3.3.3). Catalysed by coproporphyrinogen III oxidase: hemF (KFZ74_05715). Alternatively: Coproporphyrinogen III + 2 S-Adenosyl-L-methionine <=> Protoporphyrinogen IX + 2 CO2 + 2 L-Methionine + 2 5'-Deoxyadenosine (R06895, EC 1.3.98.3). Catalysed by oxygen-independent coproporphyrinogen III oxidase: hemN (KFZ74_19830).
Step 9: Protoporphyrinogen IX <=> Protoporphyrin. Protoporphyrinogen IX + 3 Quinone <=> Protoporphyrin + 3 Hydroquinone (R09489, EC 1.3.5.3). Catalysed by menaquinone-dependent protoporphyrinogen oxidase: hemG (KFZ74_18585).
Step 10: Protoporphyrin <=> Heme. Protoporphyrin + Fe2+ <=> Heme + 2 H+ (R00310, EC 4.98.1.1). Catalysed by protoporphyrin/coproporphyrin ferrochelatase: hemH (KFZ74_14985).

[Ubiquinone biosynthesis, prokaryotes, chorismate (+ polyprenyl-PP) => ubiquinol (module M00117, complete in this genome)]
Step 1: Chorismate <=> 4-Hydroxybenzoate. 4-Hydroxybenzoate + Pyruvate <=> Chorismate (R01302, EC 4.1.3.40). Catalysed by chorismate lyase: ubiC (KFZ74_18100).
Step 2: 4-Hydroxybenzoate + all-trans-Polyprenyl diphosphate <=> 4-Hydroxy-3-polyprenylbenzoate. all-trans-Polyprenyl diphosphate + 4-Hydroxybenzoate <=> 4-Hydroxy-3-polyprenylbenzoate + Diphosphate (R05000, EC 2.5.1.39). Catalysed by 4-hydroxybenzoate polyprenyltransferase: ubiA (KFZ74_18095).
Step 3: 4-Hydroxy-3-polyprenylbenzoate <=> 2-Polyprenylphenol. 2-Polyprenylphenol + CO2 <=> 4-Hydroxy-3-polyprenylbenzoate (R04985, EC 4.1.1.98). Catalysed by 4-hydroxy-3-polyprenylbenzoate decarboxylase: ubiD (KFZ74_18620).
Step 4: 2-Polyprenylphenol <=> 2-Polyprenyl-6-hydroxyphenol. 2-Polyprenylphenol + NADPH + H+ + Oxygen <=> 2-Polyprenyl-6-hydroxyphenol + NADP+ + H2O (R08768, EC 1.14.13.240). Catalysed by 2-polyprenylphenol 6-hydroxylase: ubiI (KFZ74_04075).
Step 5: 2-Polyprenyl-6-hydroxyphenol <=> 2-Polyprenyl-6-methoxyphenol. 2-Polyprenyl-6-hydroxyphenol + S-Adenosyl-L-methionine <=> 2-Polyprenyl-6-methoxyphenol + S-Adenosyl-L-homocysteine (R08769, EC 2.1.1.222). Catalysed by 2-polyprenyl-6-hydroxyphenyl methylase / 3-demethylubiquinone-9 3-methyltransferase: ubiG (KFZ74_06920).
Step 6: 2-Polyprenyl-6-methoxyphenol <=> 2-Methoxy-6-all-trans-polyprenyl-1,4-benzoquinol. 2-Polyprenyl-6-methoxyphenol + Oxygen <=> 2-Methoxy-6-all-trans-polyprenyl-1,4-benzoquinol + H2O (R12658, EC 1.14.13.-). Catalysed by 2-octaprenyl-6-methoxyphenol hydroxylase: ubiH (KFZ74_04070).
Step 7: 2-Methoxy-6-all-trans-polyprenyl-1,4-benzoquinol <=> 5-Methoxy-2-methyl-3-(all-trans-polyprenyl)benzene-1,4-diol. S-Adenosyl-L-methionine + 2-Methoxy-6-all-trans-polyprenyl-1,4-benzoquinol <=> S-Adenosyl-L-homocysteine + 5-Methoxy-2-methyl-3-(all-trans-polyprenyl)benzene-1,4-diol (R09737, EC 2.1.1.201). Catalysed by demethylmenaquinone methyltransferase / 2-methoxy-6-polyprenyl-1,4-benzoquinol methylase: ubiE (KFZ74_18665).
Step 8: 5-Methoxy-2-methyl-3-(all-trans-polyprenyl)benzene-1,4-diol <=> 3-Demethylubiquinol. 5-Methoxy-2-methyl-3-(all-trans-polyprenyl)benzene-1,4-diol + Reduced acceptor + Oxygen <=> 3-Demethylubiquinol + Acceptor + H2O (R12067, EC 1.14.99.60). Catalysed by 3-demethoxyubiquinol 3-hydroxylase: ubiF (KFZ74_14355).
Step 9: 3-Demethylubiquinol <=> Ubiquinol. S-Adenosyl-L-methionine + 3-Demethylubiquinol <=> S-Adenosyl-L-homocysteine + Ubiquinol (R12657, EC 2.1.1.64). Catalysed by 2-polyprenyl-6-hydroxyphenyl methylase / 3-demethylubiquinone-9 3-methyltransferase: ubiG.

[C5 isoprenoid biosynthesis, non-mevalonate pathway (module M00096, complete in this genome)]
Step 1: D-Glyceraldehyde 3-phosphate + Pyruvate <=> 1-Deoxy-D-xylulose 5-phosphate. Pyruvate + D-Glyceraldehyde 3-phosphate <=> 1-Deoxy-D-xylulose 5-phosphate + CO2 (R05636, EC 2.2.1.7). Catalysed by 1-deoxy-D-xylulose-5-phosphate synthase: dxs (KFZ74_15305).
Step 2: 1-Deoxy-D-xylulose 5-phosphate <=> 2-C-Methyl-D-erythritol 4-phosphate. 2-C-Methyl-D-erythritol 4-phosphate + NADP+ <=> 1-Deoxy-D-xylulose 5-phosphate + NADPH + H+ (R05688, EC 1.1.1.267). Catalysed by 1-deoxy-D-xylulose-5-phosphate reductoisomerase: ispC (KFZ74_16170).
Step 3: 2-C-Methyl-D-erythritol 4-phosphate <=> 4-(Cytidine 5'-diphospho)-2-C-methyl-D-erythritol. 2-C-Methyl-D-erythritol 4-phosphate + CTP <=> 4-(Cytidine 5'-diphospho)-2-C-methyl-D-erythritol + Diphosphate (R05633, EC 2.7.7.60). Catalysed by 2-C-methyl-D-erythritol 4-phosphate cytidylyltransferase: ispD (KFZ74_04550).
Step 4: 4-(Cytidine 5'-diphospho)-2-C-methyl-D-erythritol <=> 2-Phospho-4-(cytidine 5'-diphospho)-2-C-methyl-D-erythritol. 4-(Cytidine 5'-diphospho)-2-C-methyl-D-erythritol + ATP <=> 2-Phospho-4-(cytidine 5'-diphospho)-2-C-methyl-D-erythritol + ADP (R05634, EC 2.7.1.148). Catalysed by 4-diphosphocytidyl-2-C-methyl-D-erythritol kinase: ispE (KFZ74_08820).
Step 5: 2-Phospho-4-(cytidine 5'-diphospho)-2-C-methyl-D-erythritol <=> 2-C-Methyl-D-erythritol 2,4-cyclodiphosphate. 2-Phospho-4-(cytidine 5'-diphospho)-2-C-methyl-D-erythritol <=> 2-C-Methyl-D-erythritol 2,4-cyclodiphosphate + CMP (R05637, EC 4.6.1.12). Catalysed by 2-C-methyl-D-erythritol 2,4-cyclodiphosphate synthase: ispF (KFZ74_04555).
Step 6: 2-C-Methyl-D-erythritol 2,4-cyclodiphosphate <=> 1-Hydroxy-2-methyl-2-butenyl 4-diphosphate. 2-C-Methyl-D-erythritol 2,4-cyclodiphosphate + 2 Reduced ferredoxin <=> 1-Hydroxy-2-methyl-2-butenyl 4-diphosphate + H2O + 2 Oxidized ferredoxin (R08689, EC 1.17.7.1). Catalysed by (E)-4-hydroxy-3-methylbut-2-enyl-diphosphate synthase: ispG (KFZ74_05295). Alternatively: 1-Hydroxy-2-methyl-2-butenyl 4-diphosphate + H2O + Oxidized flavodoxin <=> 2-C-Methyl-D-erythritol 2,4-cyclodiphosphate + Reduced flavodoxin (R10859, EC 1.17.7.3). Catalysed by (E)-4-hydroxy-3-methylbut-2-enyl-diphosphate synthase: ispG.
Step 7: 1-Hydroxy-2-methyl-2-butenyl 4-diphosphate <=> Isopentenyl diphosphate. 1-Hydroxy-2-methyl-2-butenyl 4-diphosphate + 2 Reduced ferredoxin + 2 H+ <=> Isopentenyl diphosphate + 2 Oxidized ferredoxin + H2O (R05884, EC 1.17.7.4). Catalysed by 4-hydroxy-3-methylbut-2-en-1-yl diphosphate reductase: ispH (KFZ74_16755).
Step 8: Isopentenyl diphosphate <=> Dimethylallyl diphosphate (R01123, EC 5.3.3.2). Catalysed by isopentenyl-diphosphate Delta-isomerase: idi (KFZ74_13750).

[Valine/isoleucine biosynthesis, pyruvate => valine / 2-oxobutanoate => isoleucine (module M00019, complete in this genome)]
Step 1: Pyruvate <=> (S)-2-Acetolactate. (S)-2-Acetolactate + CO2 <=> 2 Pyruvate (R00226, EC 2.2.1.6). Catalysed by acetolactate synthase I/II/III large subunit: ilvI (KFZ74_16620); acetolactate synthase I/III small subunit: ilvN (KFZ74_16615); acetolactate synthase II small subunit: ilvM (KFZ74_00635).
Step 2: (S)-2-Acetolactate <=> 3-Hydroxy-3-methyl-2-oxobutanoic acid (R05071, EC 1.1.1.86). Catalysed by ketol-acid reductoisomerase: ilvC (KFZ74_00660).
Step 3: 3-Hydroxy-3-methyl-2-oxobutanoic acid <=> (R)-2,3-Dihydroxy-3-methylbutanoate. (R)-2,3-Dihydroxy-3-methylbutanoate + NADP+ <=> 3-Hydroxy-3-methyl-2-oxobutanoic acid + NADPH + H+ (R04440, EC 1.1.1.86). Catalysed by ketol-acid reductoisomerase: ilvC.
Alternative to steps 2-3: (S)-2-Acetolactate => (R)-2,3-Dihydroxy-3-methylbutanoate. (R)-2,3-Dihydroxy-3-methylbutanoate + NADP+ <=> (S)-2-Acetolactate + NADPH + H+ (R04439, EC 1.1.1.86). Catalysed by ketol-acid reductoisomerase: ilvC.
Step 4: (R)-2,3-Dihydroxy-3-methylbutanoate <=> 3-Methyl-2-oxobutanoic acid. (R)-2,3-Dihydroxy-3-methylbutanoate <=> 3-Methyl-2-oxobutanoic acid + H2O (R04441, EC 4.2.1.9). Catalysed by dihydroxy-acid dehydratase: ilvD (KFZ74_00645).
Step 5: 3-Methyl-2-oxobutanoic acid <=> L-Valine. Reaction R01214.
Step 6: New starting compound: 2-Oxobutanoate <=> (S)-2-Aceto-2-hydroxybutanoate. Pyruvate + 2-Oxobutanoate <=> (S)-2-Aceto-2-hydroxybutanoate + CO2 (R08648, EC 2.2.1.6). Catalysed by acetolactate synthase I/II/III large subunit: ilvI; acetolactate synthase I/III small subunit: ilvN; acetolactate synthase II small subunit: ilvM.
Step 7: (S)-2-Aceto-2-hydroxybutanoate <=> (R)-3-Hydroxy-3-methyl-2-oxopentanoate (R05069, EC 1.1.1.86). Catalysed by ketol-acid reductoisomerase: ilvC.
Step 8: (R)-3-Hydroxy-3-methyl-2-oxopentanoate <=> (R)-2,3-Dihydroxy-3-methylpentanoate. (R)-2,3-Dihydroxy-3-methylpentanoate + NADP+ <=> (R)-3-Hydroxy-3-methyl-2-oxopentanoate + NADPH + H+ (R05068, EC 1.1.1.86). Catalysed by ketol-acid reductoisomerase: ilvC.
Step 9: (R)-2,3-Dihydroxy-3-methylpentanoate <=> (S)-3-Methyl-2-oxopentanoic acid. (R)-2,3-Dihydroxy-3-methylpentanoate <=> (S)-3-Methyl-2-oxopentanoic acid + H2O (R05070, EC 4.2.1.9). Catalysed by dihydroxy-acid dehydratase: ilvD.
Step 10: (S)-3-Methyl-2-oxopentanoic acid <=> L-Isoleucine. Reaction R02199.

[Histidine biosynthesis, PRPP => histidine (module M00026, complete in this genome)]
Step 1: 5-Phospho-alpha-D-ribose 1-diphosphate <=> 1-(5-Phospho-D-ribosyl)-ATP. 1-(5-Phospho-D-ribosyl)-ATP + Diphosphate <=> ATP + 5-Phospho-alpha-D-ribose 1-diphosphate (R01071, EC 2.4.2.17). Catalysed by ATP phosphoribosyltransferase: hisG (KFZ74_07615).
Step 2: 1-(5-Phospho-D-ribosyl)-ATP <=> Phosphoribosyl-AMP. Reaction R04035.
Step 3: Phosphoribosyl-AMP <=> 5-(5-Phospho-D-ribosylaminoformimino)-1-(5-phosphoribosyl)-imidazole-4-carboxamide. Reaction R04037.
Step 4: 5-(5-Phospho-D-ribosylaminoformimino)-1-(5-phosphoribosyl)-imidazole-4-carboxamide <=> N-(5'-Phospho-D-1'-ribulosylformimino)-5-amino-1-(5''-phospho-D-ribosyl)-4-imidazolecarboxamide (R04640, EC 5.3.1.16). Catalysed by phosphoribosylformimino-5-aminoimidazole carboxamide ribotide isomerase: hisA (KFZ74_07590).
Step 5: N-(5'-Phospho-D-1'-ribulosylformimino)-5-amino-1-(5''-phospho-D-ribosyl)-4-imidazolecarboxamide <=> D-erythro-1-(Imidazol-4-yl)glycerol 3-phosphate. N-(5'-Phospho-D-1'-ribulosylformimino)-5-amino-1-(5''-phospho-D-ribosyl)-4-imidazolecarboxamide + L-Glutamine <=> D-erythro-1-(Imidazol-4-yl)glycerol 3-phosphate + 1-(5'-Phosphoribosyl)-5-amino-4-imidazolecarboxamide + L-Glutamate (R04558, EC 4.3.2.10). Catalysed by imidazole glycerol-phosphate synthase subunit HisF: hisF (KFZ74_07585); imidazole glycerol-phosphate synthase subunit HisH: hisH (KFZ74_07595).
Step 6: D-erythro-1-(Imidazol-4-yl)glycerol 3-phosphate <=> 3-(Imidazol-4-yl)-2-oxopropyl phosphate. D-erythro-1-(Imidazol-4-yl)glycerol 3-phosphate <=> 3-(Imidazol-4-yl)-2-oxopropyl phosphate + H2O (R03457, EC 4.2.1.19). Catalysed by imidazoleglycerol-phosphate dehydratase / histidinol-phosphatase: hisB (KFZ74_07600).
Step 7: 3-(Imidazol-4-yl)-2-oxopropyl phosphate <=> L-Histidinol phosphate. L-Histidinol phosphate + 2-Oxoglutarate <=> 3-(Imidazol-4-yl)-2-oxopropyl phosphate + L-Glutamate (R03243, EC 2.6.1.9). Catalysed by histidinol-phosphate aminotransferase: hisC (KFZ74_07605).
Step 8: L-Histidinol phosphate <=> L-Histidinol. L-Histidinol phosphate + H2O <=> L-Histidinol + Orthophosphate (R03013, EC 3.1.3.15). Catalysed by imidazoleglycerol-phosphate dehydratase / histidinol-phosphatase: hisB.
Step 9: L-Histidinol <=> L-Histidinal. L-Histidinol + NAD+ <=> L-Histidinal + NADH + H+ (R03012, EC 1.1.1.23). Catalysed by histidinol dehydrogenase: hisD (KFZ74_07610).
Step 10: L-Histidinal <=> L-Histidine. L-Histidinal + H2O + NAD+ <=> L-Histidine + NADH + H+ (R01163, EC 1.1.1.23). Catalysed by histidinol dehydrogenase: hisD.

[Siroheme biosynthesis, glutamyl-tRNA => siroheme (module M00846, complete in this genome)]
Step 1: L-Glutamyl-tRNA(Glu) <=> (S)-4-Amino-5-oxopentanoate. Reaction R04109 (hemA), as in step 2 of module M00121.
Step 2: (S)-4-Amino-5-oxopentanoate <=> 5-Aminolevulinate. Reaction R02272 (hemL), as in step 3 of module M00121.
Step 3: 5-Aminolevulinate <=> Porphobilinogen. Reaction R00036 (hemB), as in step 4 of module M00121.
Step 4: Porphobilinogen <=> Hydroxymethylbilane. Reaction R00084 (hemC), as in step 5 of module M00121.
Step 5: Hydroxymethylbilane <=> Uroporphyrinogen III. Reaction R03165 (hemD), as in step 6 of module M00121.
Step 6: Uroporphyrinogen III <=> Precorrin 2. 2 S-Adenosyl-L-methionine + Uroporphyrinogen III <=> 2 S-Adenosyl-L-homocysteine + Precorrin 2 (R03194, EC 2.1.1.107). Catalysed by uroporphyrin-III C-methyltransferase / precorrin-2 dehydrogenase / sirohydrochlorin ferrochelatase: cobA (KFZ74_01305), cobA (KFZ74_04520); uroporphyrin-III C-methyltransferase: cobA (KFZ74_20650); uroporphyrin-III C-methyltransferase: hemX (KFZ74_18810).
Step 7: Precorrin 2 <=> Sirohydrochlorin. Precorrin 2 + NAD+ <=> Sirohydrochlorin + NADH + H+ (R03947, EC 1.3.1.76). Catalysed by uroporphyrin-III C-methyltransferase / precorrin-2 dehydrogenase / sirohydrochlorin ferrochelatase: cobA.
Step 8: Sirohydrochlorin <=> Siroheme. Siroheme + 2 H+ <=> Fe2+ + Sirohydrochlorin (R02864, EC 4.99.1.4). Catalysed by uroporphyrin-III C-methyltransferase / precorrin-2 dehydrogenase / sirohydrochlorin ferrochelatase: cobA.

[Shikimate pathway, phosphoenolpyruvate + erythrose-4P => chorismate (module M00022, complete in this genome)]
Step 1: Phosphoenolpyruvate + D-Erythrose 4-phosphate <=> 2-Dehydro-3-deoxy-D-arabino-heptonate 7-phosphate. Phosphoenolpyruvate + D-Erythrose 4-phosphate + H2O <=> 2-Dehydro-3-deoxy-D-arabino-heptonate 7-phosphate + Orthophosphate (R01826, EC 2.5.1.54). Catalysed by 3-deoxy-7-phosphoheptulonate synthase: KFZ74_04735.
Step 2: 2-Dehydro-3-deoxy-D-arabino-heptonate 7-phosphate <=> 3-Dehydroquinate. 2-Dehydro-3-deoxy-D-arabino-heptonate 7-phosphate <=> 3-Dehydroquinate + Orthophosphate (R03083, EC 4.2.3.4). Catalysed by 3-dehydroquinate synthase: aroB (KFZ74_01270).
Step 3: 3-Dehydroquinate <=> 3-Dehydroshikimate. Reaction R03084.
Step 4: 3-Dehydroshikimate <=> Shikimate. Shikimate + NADP+ <=> 3-Dehydroshikimate + NADPH + H+ (R02413, EC 1.1.1.25). Catalysed by shikimate dehydrogenase: aroE (KFZ74_01715).
Step 5: Shikimate <=> Shikimate 3-phosphate. ATP + Shikimate <=> ADP + Shikimate 3-phosphate (R02412, EC 2.7.1.71). Catalysed by shikimate kinase: aroK (KFZ74_01265), aroL (KFZ74_15530).
Step 6: Shikimate 3-phosphate <=> 5-O-(1-Carboxyvinyl)-3-phosphoshikimate. Phosphoenolpyruvate + Shikimate 3-phosphate <=> Orthophosphate + 5-O-(1-Carboxyvinyl)-3-phosphoshikimate (R03460, EC 2.5.1.19). Catalysed by 3-phosphoshikimate 1-carboxyvinyltransferase: aroA (KFZ74_13185).
Step 7: 5-O-(1-Carboxyvinyl)-3-phosphoshikimate <=> Chorismate. 5-O-(1-Carboxyvinyl)-3-phosphoshikimate <=> Chorismate + Orthophosphate (R01714, EC 4.2.3.5). Catalysed by chorismate synthase: aroC (KFZ74_06555).

[Glyoxylate cycle (module M00012, complete in this genome)]
Step 1: Acetyl-CoA + Oxaloacetate <=> Citrate. Citrate + CoA <=> Acetyl-CoA + H2O + Oxaloacetate (R00351, EC 2.3.3.1). Catalysed by citrate synthase: KFZ74_14185.
Step 2: Citrate <=> cis-Aconitate. Citrate <=> cis-Aconitate + H2O (R01325, EC 4.2.1.3). Catalysed by aconitate hydratase 2 / 2-methylisocitrate dehydratase: acnB (KFZ74_16415); aconitate hydratase A / 2-methylisocitrate dehydratase: acnA (KFZ74_10035).
Step 3: cis-Aconitate <=> Isocitrate. Isocitrate <=> cis-Aconitate + H2O (R01900, EC 4.2.1.3). Catalysed by aconitate hydratase 2 / 2-methylisocitrate dehydratase: acnB; aconitate hydratase A / 2-methylisocitrate dehydratase: acnA.
Step 4: Isocitrate <=> Glyoxylate. Isocitrate <=> Succinate + Glyoxylate (R00479, EC 4.1.3.1). Catalysed by isocitrate/methylisocitrate lyase: aceA (KFZ74_18385).
Step 5: Acetyl-CoA + Glyoxylate <=> (S)-Malate. (S)-Malate + CoA <=> Acetyl-CoA + H2O + Glyoxylate (R00472, EC 2.3.3.9). Catalysed by malate synthase: aceB (KFZ74_18390).
Step 6: (S)-Malate <=> Oxaloacetate. (S)-Malate + NAD+ <=> Oxaloacetate + NADH + H+ (R00342, EC 1.1.1.37). Catalysed by malate dehydrogenase: mdh (KFZ74_01930).

[Threonine biosynthesis, aspartate => homoserine => threonine (module M00018, complete in this genome)]
Step 1: L-Aspartate <=> 4-Phospho-L-aspartate. ATP + L-Aspartate <=> ADP + 4-Phospho-L-aspartate (R00480, EC 2.7.2.4). Catalysed by aspartate kinase: lysC (KFZ74_18335); bifunctional aspartokinase / homoserine dehydrogenase 1: thrA (KFZ74_03740).
Step 2: 4-Phospho-L-aspartate <=> L-Aspartate 4-semialdehyde. L-Aspartate 4-semialdehyde + Orthophosphate + NADP+ <=> 4-Phospho-L-aspartate + NADPH + H+ (R02291, EC 1.2.1.11). Catalysed by aspartate-semialdehyde dehydrogenase: asd (KFZ74_18320).
Step 3: L-Aspartate 4-semialdehyde <=> L-Homoserine. L-Homoserine + NAD+ <=> L-Aspartate 4-semialdehyde + NADH + H+ (R01773, EC 1.1.1.3). Catalysed by bifunctional aspartokinase / homoserine dehydrogenase 1: thrA. Alternatively: L-Homoserine + NADP+ <=> L-Aspartate 4-semialdehyde + NADPH + H+ (R01775, EC 1.1.1.3). Catalysed by bifunctional aspartokinase / homoserine dehydrogenase 1: thrA.
Step 4: L-Homoserine <=> O-Phospho-L-homoserine. ATP + L-Homoserine <=> ADP + O-Phospho-L-homoserine (R01771, EC 2.7.1.39). Catalysed by homoserine kinase: thrB (KFZ74_03745).
Step 5: O-Phospho-L-homoserine <=> L-Threonine. O-Phospho-L-homoserine + H2O <=> L-Threonine + Orthophosphate (R01466, EC 4.2.3.1). Catalysed by threonine synthase: thrC (KFZ74_03750).

[Trehalose biosynthesis, D-glucose-1P => trehalose (module M00565, complete in this genome)]
Step 1: D-Glucose 1-phosphate <=> ADP-glucose. ATP + D-Glucose 1-phosphate <=> Diphosphate + ADP-glucose (R00948, EC 2.7.7.27). Catalysed by glucose-1-phosphate adenylyltransferase: glgC (KFZ74_18305).
Step 2: ADP-glucose <=> Amylose. ADP-glucose + Amylose <=> ADP + Amylose (R02421, EC 2.4.1.21). Catalysed by starch synthase: glgA (KFZ74_18300).
Step 3: Amylose <=> Starch (R02110, EC 2.4.1.18). Catalysed by 1,4-alpha-glucan branching enzyme: glgB (KFZ74_18315).
Step 4: Starch <=> Maltodextrin. Starch + n H2O <=> (n+1) Maltodextrin (R11261, EC 3.2.1.68). Catalysed by isoamylase: glgX (KFZ74_20815).
Step 5: Maltodextrin <=> 1-alpha-D-[(1->4)-alpha-D-Glucosyl](n-1)-alpha-D-glucopyranoside (R01824, EC 5.4.99.15). Catalysed by (1->4)-alpha-D-glucan 1-alpha-D-glucosylmutase: treY (KFZ74_20820).
Step 6: 1-alpha-D-[(1->4)-alpha-D-Glucosyl](n-1)-alpha-D-glucopyranoside <=> alpha,alpha-Trehalose. 1-alpha-D-[(1->4)-alpha-D-Glucosyl](n-1)-alpha-D-glucopyranoside + H2O <=> alpha,alpha-Trehalose + Maltodextrin (R11256, EC 3.2.1.141). Catalysed by maltooligosyltrehalose trehalohydrolase: treZ (KFZ74_20825).

[Riboflavin biosynthesis, plants and bacteria, GTP => riboflavin/FMN/FAD (module M00125, complete in this genome)]
Step 1: GTP <=> 2,5-Diamino-6-(5-phospho-D-ribosylamino)pyrimidin-4(3H)-one. GTP + 4 H2O <=> Formate + 2,5-Diamino-6-(5-phospho-D-ribosylamino)pyrimidin-4(3H)-one + 2 Orthophosphate (R00425, EC 3.5.4.25). Catalysed by GTP cyclohydrolase II: ribA (KFZ74_10040).
Step 2: 2,5-Diamino-6-(5-phospho-D-ribosylamino)pyrimidin-4(3H)-one <=> 5-Amino-6-(5'-phosphoribosylamino)uracil. 2,5-Diamino-6-(5-phospho-D-ribosylamino)pyrimidin-4(3H)-one + H2O <=> 5-Amino-6-(5'-phosphoribosylamino)uracil + Ammonia (R03459, EC 3.5.4.26). Catalysed by diaminohydroxyphosphoribosylaminopyrimidine deaminase / 5-amino-6-(5-phosphoribosylamino)uracil reductase: ribD (KFZ74_15335).
Step 3: 5-Amino-6-(5'-phosphoribosylamino)uracil <=> 5-Amino-6-(5'-phospho-D-ribitylamino)uracil. 5-Amino-6-(5'-phospho-D-ribitylamino)uracil + NADP+ <=> 5-Amino-6-(5'-phosphoribosylamino)uracil + NADPH + H+ (R03458, EC 1.1.1.193). Catalysed by diaminohydroxyphosphoribosylaminopyrimidine deaminase / 5-amino-6-(5-phosphoribosylamino)uracil reductase: ribD.
Step 4: 5-Amino-6-(5'-phospho-D-ribitylamino)uracil <=> 5-Amino-6-(1-D-ribitylamino)uracil. 5-Amino-6-(5'-phospho-D-ribitylamino)uracil + H2O <=> 5-Amino-6-(1-D-ribitylamino)uracil + Orthophosphate (R07280, EC 3.1.3.104). Catalysed by FMN hydrolase / 5-amino-6-(5-phospho-D-ribitylamino)uracil phosphatase: yigB (KFZ74_18770).
Step 5: New starting compound: D-Ribulose 5-phosphate <=> L-3,4-Dihydroxybutan-2-one 4-phosphate. D-Ribulose 5-phosphate <=> L-3,4-Dihydroxybutan-2-one 4-phosphate + Formate (R07281, EC 4.1.99.12). Catalysed by 3,4-dihydroxy 2-butanone 4-phosphate synthase: ribB (KFZ74_02770).
Step 6: 5-Amino-6-(1-D-ribitylamino)uracil + L-3,4-Dihydroxybutan-2-one 4-phosphate <=> 6,7-Dimethyl-8-(D-ribityl)lumazine. Reaction R04457.
Step 7: 6,7-Dimethyl-8-(D-ribityl)lumazine <=> Riboflavin. Reaction R00066.
Step 8: Riboflavin <=> FMN. Reaction R00549.
Step 9: FMN <=> FAD. Reaction R00161.

[Leucine biosynthesis, 2-oxoisovalerate => 2-oxoisocaproate (module M00432, complete in this genome)]
Step 1: 3-Methyl-2-oxobutanoic acid + Acetyl-CoA <=> alpha-Isopropylmalate. alpha-Isopropylmalate + CoA <=> Acetyl-CoA + 3-Methyl-2-oxobutanoic acid + H2O (R01213, EC 2.3.3.13). Catalysed by 2-isopropylmalate synthase: leuA (KFZ74_11040), leuA (KFZ74_16630).
Step 2: alpha-Isopropylmalate <=> (2R,3S)-3-Isopropylmalate. alpha-Isopropylmalate <=> 2-Isopropylmaleate + H2O (R03968, EC 4.2.1.33). Catalysed by 3-isopropylmalate/(R)-2-methylmalate dehydratase large subunit: leuC (KFZ74_16640), leuC (KFZ74_21270); 3-isopropylmalate/(R)-2-methylmalate dehydratase small subunit: leuD (KFZ74_16645), leuD (KFZ74_21275). Then: (2R,3S)-3-Isopropylmalate <=> 2-Isopropylmaleate + H2O (R04001, EC 4.2.1.33). Catalysed by 3-isopropylmalate/(R)-2-methylmalate dehydratase large subunit: leuC; 3-isopropylmalate/(R)-2-methylmalate dehydratase small subunit: leuD.
Step 3: (2R,3S)-3-Isopropylmalate => 4-Methyl-2-oxopentanoate. (2R,3S)-3-Isopropylmalate + NAD+ <=> (2S)-2-Isopropyl-3-oxosuccinate + NADH + H+ (R04426, EC 1.1.1.85). Catalysed by 3-isopropylmalate dehydrogenase: leuB (KFZ74_16635). Then: 4-Methyl-2-oxopentanoate + CO2 <=> (2S)-2-Isopropyl-3-oxosuccinate (R01652). Non-enzymatic.

[dTDP-L-Rha biosynthesis, Glc-1P => dTDP-L-Rha (module M00793, complete in this genome)]
Step 1: D-Glucose 1-phosphate <=> dTDP-glucose. dTTP + D-Glucose 1-phosphate <=> Diphosphate + dTDP-glucose (R02328, EC 2.7.7.24). Catalysed by glucose-1-phosphate thymidylyltransferase: rfbA (KFZ74_08405), rfbA (KFZ74_18880).
Step 2: dTDP-glucose <=> dTDP-4-oxo-6-deoxy-D-glucose. dTDP-glucose <=> dTDP-4-oxo-6-deoxy-D-glucose + H2O (R06513, EC 4.2.1.46). Catalysed by dTDP-glucose 4,6-dehydratase: rfbB (KFZ74_18885).
Step 3: dTDP-4-oxo-6-deoxy-D-glucose <=> dTDP-4-dehydro-beta-L-rhamnose (R06514, EC 5.1.3.13). Catalysed by dTDP-4-dehydrorhamnose 3,5-epimerase: rfbC (KFZ74_08400).
Step 4: dTDP-4-dehydro-beta-L-rhamnose <=> dTDP-L-rhamnose. dTDP-L-rhamnose + NADP+ <=> dTDP-4-dehydro-beta-L-rhamnose + NADPH + H+ (R02777, EC 1.1.1.133). Catalysed by dTDP-4-dehydrorhamnose reductase: rfbD (KFZ74_08395).

[Phenylalanine biosynthesis, chorismate => phenylpyruvate => phenylalanine (module M00024, complete in this genome)]
Step 1: Chorismate <=> Prephenate (R01715, EC 5.4.99.5). Catalysed by chorismate mutase / prephenate dehydratase: pheA (KFZ74_04745); chorismate mutase / prephenate dehydrogenase: tyrA (KFZ74_04740).
Step 2: Prephenate <=> Phenylpyruvate. Prephenate <=> Phenylpyruvate + H2O + CO2 (R01373, EC 4.2.1.51). Catalysed by chorismate mutase / prephenate dehydratase: pheA.
Step 3: Phenylpyruvate <=> L-Phenylalanine. L-Phenylalanine + 2-Oxoglutarate <=> Phenylpyruvate + L-Glutamate (R00694, EC 2.6.1.1, 2.6.1.57, 2.6.1.9). Catalysed by aspartate aminotransferase: KFZ74_13090; histidinol-phosphate aminotransferase: hisC; aromatic-amino-acid transaminase: KFZ74_18025.

[Pantothenate biosynthesis, valine/L-aspartate => pantothenate (module M00119, complete in this genome)]
Step 1: L-Valine <=> 3-Methyl-2-oxobutanoic acid. Reaction R01214.
Step 2: 3-Methyl-2-oxobutanoic acid <=> 2-Dehydropantoate. 5,10-Methylenetetrahydrofolate + 3-Methyl-2-oxobutanoic acid + H2O <=> Tetrahydrofolate + 2-Dehydropantoate (R01226, EC 2.1.2.11). Catalysed by 3-methyl-2-oxobutanoate hydroxymethyltransferase: panB (KFZ74_16315).
Step 3: 2-Dehydropantoate <=> (R)-Pantoate. Reaction R02472.
Step 4: New starting compound: L-Aspartate <=> beta-Alanine. L-Aspartate <=> beta-Alanine + CO2 (R00489, EC 4.1.1.11). Catalysed by aspartate 1-decarboxylase: panD (KFZ74_16325).
Step 5: (R)-Pantoate + beta-Alanine <=> Pantothenate. ATP + (R)-Pantoate + beta-Alanine <=> AMP + Diphosphate + Pantothenate (R02473, EC 6.3.2.1). Catalysed by pantoate--beta-alanine ligase: panC (KFZ74_16320).

[C10-C20 isoprenoid biosynthesis, bacteria (module M00364, complete in this genome)]
Step 1: Dimethylallyl diphosphate + Isopentenyl diphosphate <=> Geranyl diphosphate. Dimethylallyl diphosphate + Isopentenyl diphosphate <=> Diphosphate + Geranyl diphosphate (R01658, EC 2.5.1.1). Catalysed by farnesyl diphosphate synthase: ispA (KFZ74_15300).
Step 2: Geranyl diphosphate + Isopentenyl diphosphate <=> trans,trans-Farnesyl diphosphate. Geranyl diphosphate + Isopentenyl diphosphate <=> Diphosphate + trans,trans-Farnesyl diphosphate (R02003, EC 2.5.1.10). Catalysed by farnesyl diphosphate synthase: ispA.
Step 3: trans,trans-Farnesyl diphosphate + Isopentenyl diphosphate <=> Geranylgeranyl diphosphate. Reaction R02061.

[Zeaxanthin biosynthesis, lycopene => beta-carotene => zeaxanthin (module M01045, complete in this genome)]
Step 1: Lycopene <=> gamma-Carotene (R05341, EC 5.5.1.19). Catalysed by lycopene beta-cyclase: crtY (KFZ74_22955).
Step 2: gamma-Carotene <=> beta-Carotene (R03824, EC 5.5.1.19). Catalysed by lycopene beta-cyclase: crtY.
Step 3: beta-Carotene <=> beta-Cryptoxanthin. Reaction R07558.
Step 4: beta-Cryptoxanthin <=> Zeaxanthin. Reaction R07559.

[Lysine biosynthesis, DAP aminotransferase pathway, aspartate => lysine (module M00527, partly present)]
Step 1: L-Aspartate <=> 4-Phospho-L-aspartate. Reaction R00480 (lysC, thrA), as in step 1 of module M00018.
Step 2: 4-Phospho-L-aspartate <=> L-Aspartate 4-semialdehyde. Reaction R02291 (asd), as in step 2 of module M00018.
Step 3: L-Aspartate 4-semialdehyde <=> (2S,4S)-4-Hydroxy-2,3,4,5-tetrahydrodipicolinate. Reaction R10147.
Step 4: (2S,4S)-4-Hydroxy-2,3,4,5-tetrahydrodipicolinate <=> 2,3,4,5-Tetrahydrodipicolinate. 2,3,4,5-Tetrahydrodipicolinate + NAD+ + H2O <=> (2S,4S)-4-Hydroxy-2,3,4,5-tetrahydrodipicolinate + NADH + H+ (R04198, EC 1.17.1.8). Catalysed by 4-hydroxy-tetrahydrodipicolinate reductase: dapB (KFZ74_16750). Alternatively: 2,3,4,5-Tetrahydrodipicolinate + NADP+ + H2O <=> (2S,4S)-4-Hydroxy-2,3,4,5-tetrahydrodipicolinate + NADPH + H+ (R04199, EC 1.17.1.8). Catalysed by 4-hydroxy-tetrahydrodipicolinate reductase: dapB.
Step 5: 2,3,4,5-Tetrahydrodipicolinate <=> LL-2,6-Diaminoheptanedioate. Reaction R07613.
Step 6: LL-2,6-Diaminoheptanedioate <=> meso-2,6-Diaminoheptanedioate (R02735, EC 5.1.1.7). Catalysed by diaminopimelate epimerase: dapF (KFZ74_18785).
Step 7: meso-2,6-Diaminoheptanedioate <=> L-Lysine. meso-2,6-Diaminoheptanedioate <=> L-Lysine + CO2 (R00451, EC 4.1.1.20). Catalysed by diaminopimelate decarboxylase: lysA (KFZ74_04180).

[Ornithine-ammonia cycle (module M00978, partly present)]
Step 1: Ammonia <=> L-Glutamine. ATP + L-Glutamate + Ammonia <=> ADP + Orthophosphate + L-Glutamine (R00253, EC 6.3.1.2). Catalysed by glutamine synthetase: glnA (KFZ74_19810).
Step 2: L-Glutamine <=> Carbamoyl phosphate. 2 ATP + L-Glutamine + HCO3- + H2O <=> 2 ADP + Orthophosphate + L-Glutamate + Carbamoyl phosphate (R00575, EC 6.3.5.5). Catalysed by carbamoyl-phosphate synthase large subunit: carB (KFZ74_16740); carbamoyl-phosphate synthase small subunit: carA (KFZ74_16745).
Step 3: Carbamoyl phosphate <=> L-Citrulline. Carbamoyl phosphate + L-Ornithine <=> Orthophosphate + L-Citrulline (R01398, EC 2.1.3.3). Catalysed by ornithine carbamoyltransferase: argF (KFZ74_17125).
Step 4: L-Citrulline <=> N-(L-Arginino)succinate. Reaction R01954.
Step 5: N-(L-Arginino)succinate <=> L-Arginine. N-(L-Arginino)succinate <=> Fumarate + L-Arginine (R01086, EC 4.3.2.1). Catalysed by argininosuccinate lyase: argH (KFZ74_00530), argH (KFZ74_13700).
Step 6: L-Arginine <=> CO2 + Ammonia. Reaction R13308.

[Further reactions]
3-Oxo-OPC8-CoA <=> OPC6-CoA. OPC6-CoA + Acetyl-CoA <=> CoA + 3-Oxo-OPC8-CoA (R07891, EC 2.3.1.16). Catalysed by acetyl-CoA acyltransferase: fadI (KFZ74_06530), fadA (KFZ74_18610).
3-Oxo-OPC6-CoA <=> OPC4-CoA. OPC4-CoA + Acetyl-CoA <=> CoA + 3-Oxo-OPC6-CoA (R07895, EC 2.3.1.16). Catalysed by acetyl-CoA acyltransferase: fadI, fadA.
3-Oxo-OPC4-CoA <=> (+)-7-Isojasmonic acid CoA. (+)-7-Isojasmonic acid CoA + Acetyl-CoA <=> CoA + 3-Oxo-OPC4-CoA (R07899, EC 2.3.1.16). Catalysed by acetyl-CoA acyltransferase: fadI, fadA.
Acetyl-CoA <=> Acetoacetyl-CoA. 2 Acetyl-CoA <=> CoA + Acetoacetyl-CoA (R00238, EC 2.3.1.16). Catalysed by acetyl-CoA acyltransferase: fadI, fadA.
1,4-Dihydroxy-2-naphthoyl-CoA <=> 1,4-Dihydroxy-2-naphthoate. 1,4-Dihydroxy-2-naphthoyl-CoA + H2O <=> 1,4-Dihydroxy-2-naphthoate + CoA (R07262, EC 3.1.2.28). Catalysed by 1,4-dihydroxy-2-naphthoyl-CoA hydrolase: KFZ74_17385.
Hydroxypyruvate <=> D-Glycerate. D-Glycerate + NAD+ <=> Hydroxypyruvate + NADH + H+ (R01388, EC 1.1.1.81). Catalysed by glyoxylate/hydroxypyruvate/2-ketogluconate reductase: ghrB (KFZ74_00120).
Hydroxypyruvate <=> D-Glycerate. D-Glycerate + NADP+ <=> Hydroxypyruvate + NADPH + H+ (R01392, EC 1.1.1.79, 1.1.1.81). Catalysed by glyoxylate/hydroxypyruvate/2-ketogluconate reductase: ghrB.
Glycine <=> Ammonia. Glycine + Tetrahydrofolate + NAD+ <=> 5,10-Methylenetetrahydrofolate + Ammonia + CO2 + NADH + H+ (R01221, EC 1.4.1.27). Catalysed by glycine cleavage system P protein (glycine dehydrogenase): gcvP (KFZ74_04090); dihydrolipoyl dehydrogenase: lpdA (KFZ74_16425); glycine cleavage system T protein (aminomethyltransferase): gcvT (KFZ74_04080); glycine cleavage system H protein: gcvH (KFZ74_04085).
Demethylmenaquinol <=> Menaquinol. Demethylmenaquinol + S-Adenosyl-L-methionine <=> Menaquinol + S-Adenosyl-L-homocysteine (R09736, EC 2.1.1.163). Catalysed by demethylmenaquinone methyltransferase / 2-methoxy-6-polyprenyl-1,4-benzoquinol methylase: ubiE.
3,4-Dihydroxy-L-phenylalanine <=> 4,5-seco-Dopa. 3,4-Dihydroxy-L-phenylalanine + Oxygen <=> 4,5-seco-Dopa (R08836, EC 1.13.11.-). Catalysed by 4,5-DOPA dioxygenase extradiol: ygiD (KFZ74_02785).
D-Fructose 6-phosphate <=> D-Mannose 6-phosphate. D-Mannose 6-phosphate <=> D-Fructose 6-phosphate (R00772, EC 5.3.1.8). Catalysed by mannose-6-phosphate isomerase: manA (KFZ74_11150).
D-Mannose 6-phosphate <=> D-Mannose 1-phosphate (R01818, EC 5.4.2.8). Catalysed by phosphomannomutase: cpsG (KFZ74_07495).
Indoleglycerol phosphate <=> Indole. Indoleglycerol phosphate <=> Indole + D-Glyceraldehyde 3-phosphate (R02340, EC 4.2.1.20). Catalysed by tryptophan synthase alpha chain: trpA (KFZ74_09945).
L-Methionine <=> S-Adenosyl-L-methionine. Orthophosphate + Diphosphate + S-Adenosyl-L-methionine <=> ATP + L-Methionine + H2O (R00177, EC 2.5.1.6). Catalysed by S-adenosylmethionine synthetase: metK (KFZ74_03935).
L-Serine <=> O-Acetyl-L-serine. L-Serine + Acetyl-CoA <=> O-Acetyl-L-serine + CoA (R00586, EC 2.3.1.30). Catalysed by serine O-acetyltransferase: cysE (KFZ74_19260).
Indoleglycerol phosphate <=> L-Tryptophan. L-Serine + Indoleglycerol phosphate <=> L-Tryptophan + D-Glyceraldehyde 3-phosphate + H2O (R02722, EC 4.2.1.20). Catalysed by tryptophan synthase alpha chain: trpA.
delta-Carotene <=> alpha-Carotene (R06962, EC 5.5.1.19). Catalysed by lycopene beta-cyclase: crtY.
Prephenate <=> L-Arogenate. Oxaloacetate + L-Arogenate <=> L-Aspartate + Prephenate (R01731, EC 2.6.1.57). Catalysed by aromatic-amino-acid transaminase: KFZ74_18025.
L-Arogenate <=> L-Phenylalanine. L-Arogenate <=> L-Phenylalanine + H2O + CO2 (R00691, EC 4.2.1.51). Catalysed by chorismate mutase / prephenate dehydratase: pheA.
L-Lysine <=> Cadaverine. L-Lysine <=> Cadaverine + CO2 (R00462, EC 4.1.1.18). Catalysed by lysine decarboxylase: KFZ74_16105.
L-Glutamate + L-Cysteine => gamma-L-Glutamyl-L-cysteine. ATP + L-Glutamate + L-Cysteine <=> ADP + Orthophosphate + gamma-L-Glutamyl-L-cysteine (R00894, EC 6.3.2.2). Catalysed by glutamate---cysteine ligase: gshA (KFZ74_04685).
trans,trans-Farnesyl diphosphate <=> di-trans,poly-cis-Undecaprenyl diphosphate. trans,trans-Farnesyl diphosphate + 8 Isopentenyl diphosphate <=> di-trans,poly-cis-Undecaprenyl diphosphate + 8 Diphosphate (R06447, EC 2.5.1.31). Catalysed by undecaprenyl diphosphate synthase: ispU (KFZ74_16165).
trans,trans-Farnesyl diphosphate <=> all-trans-Octaprenyl diphosphate. trans,trans-Farnesyl diphosphate + 5 Isopentenyl diphosphate <=> all-trans-Octaprenyl diphosphate + 5 Diphosphate (R09248, EC 2.5.1.90). Catalysed by octaprenyl-diphosphate synthase: ispB (KFZ74_17405).
Acyl-carrier protein + Malonyl-CoA <=> Malonyl-[acyl-carrier protein]. Malonyl-CoA + Acyl-carrier protein <=> CoA + Malonyl-[acyl-carrier protein] (R01626, EC 2.3.1.39). Catalysed by [acyl-carrier-protein] S-malonyltransferase: fabD (KFZ74_12390).
Acetyl-CoA <=> Malonyl-CoA. ATP + Acetyl-CoA + HCO3- <=> ADP + Orthophosphate + Malonyl-CoA (R00742, EC 6.4.1.2). Catalysed by acetyl-CoA carboxylase, biotin carboxylase subunit: accC (KFZ74_01815); acetyl-CoA carboxylase carboxyl transferase subunit alpha: accA (KFZ74_16110); acetyl-CoA carboxylase carboxyl transferase subunit beta: accD (KFZ74_06660); acetyl-CoA carboxylase biotin carboxyl carrier protein: accB (KFZ74_01820).
